Reactions with no subsystem in Oenococcus oeni PSU-1 (part 1 of 2)
Subsystem of KBase model GCF_000014385.1, a genome-scale metabolic model of Oenococcus oeni PSU-1. It holds 227 reactions and 160 genes.

reaction | equation | compartment | EC | gene rule | PMID
palmitoyl-lipoteichoic acid synthesis (n=24), linked, glucose substituted | 24 UDP-glucose + Palmitoyllipoteichoic acid (n=24), linked, unsubstituted ⇌ 24 UDP + Palmitoyllipoteichoic acid (n=24), linked, glucose substituted | cytosol | 2.4.1.52 | OEOE_RS06270 and OEOE_RS06265 | -
FACOAL160(ISO) | ATP + CoA + fa6 → PPi + AMP + fa6coa | cytosol | 6.2.1.3 | OEOE_RS06090 and OEOE_RS06570 | -
isohexadecanoyl-1-acylglycerol-3-phosphate O-acyltransferase | fa6coa + 1-isohexadecanoyl-sn-glycerol 3-phosphate → CoA + H+ + 1,2-diisohexadecanoyl-sn-glycerol 3-phosphate | cytosol | 2.3.1.51 | OEOE_RS04670 | -
isohexadecanoyl-phosphatidate cytidylyltransferase | CTP + 1,2-diisohexadecanoyl-sn-glycerol 3-phosphate ⇌ PPi + H+ + CDP-1,2-diisohexadecanoylglycerol | cytosol | 2.7.7.41 | OEOE_RS04705 | -
isohexadecanoyl-CDPdiacylglycerol:sn-glycerol-3-phosphate 3-phosphatidyltransferase | Glycerol-3-phosphate + CDP-1,2-diisohexadecanoylglycerol ⇌ CMP + Diisohexadecanoylphosphatidylglycerophosphate | cytosol | 2.7.8.5 | OEOE_RS06655 | -
isohexadecanoyl-Diacylglycerol kinase | ATP + 1,2-Diisohexadecanoyl-sn-glycerol ⇌ ADP + 1,2-diisohexadecanoyl-sn-glycerol 3-phosphate | cytosol | 2.7.1.107 | OEOE_RS04745 | -
isohexadecanoyl-glycerol-3-phosphate O-acyltransferase | Glycerol-3-phosphate + fa6coa → CoA + 1-isohexadecanoyl-sn-glycerol 3-phosphate | cytosol | 2.3.1.15 | OEOE_RS02165 and OEOE_RS04925 | -
14-methyl-pentadecanoyl-ACP:[acyl-carrier-protein] transferase | CoA + 2 H+ + 14-methyl-pentadecanoyl-ACP ⇌ fa6coa + ACP | cytosol | 2.3.1.0 | OEOE_RS07670 | -
[Acyl-carrier-protein] acetyltransferase | CoA + Myristoyl-ACP ⇌ Myristoyl-CoA + ACP | cytosol | - | OEOE_RS07670 | -
myristoyl-glycerol-3-phosphate O-acyltransferase | Glycerol-3-phosphate + Myristoyl-CoA → CoA + 1-tetradecanoyl-sn-glycerol 3-phosphate | cytosol | 2.3.1.15 | OEOE_RS02165 and OEOE_RS04925 | -
myristoyl-1-acylglycerol-3-phosphate O-acyltransferase | H+ + Myristoyl-CoA + 1-tetradecanoyl-sn-glycerol 3-phosphate → CoA + 1,2-ditetradecanoyl-sn-glycerol 3-phosphate | cytosol | 2.3.1.51 | OEOE_RS04670 | -
stearyl-ACP:[acyl-carrier-protein] transferase | CoA + H+ + Octodecanoyl-ACP ⇌ strcoa + ACP | cytosol | 2.3.1.3 | OEOE_RS07670 | -
stearoyl-1-acylglycerol-3-phosphate O-acyltransferase | H+ + strcoa + 1-octadecanoyl-sn-glycerol 3-phosphate → CoA + 1,2-dioctadecanoyl-sn-glycerol 3-phosphate | cytosol | 2.3.1.51 | OEOE_RS04670 | -
13-methyl-tetra-decanoyl-ACP:[acyl-carrier-protein] transferase | CoA + 2 H+ + 13-methyl-tetra-decanoyl-ACP ⇌ fa3coa + ACP | cytosol | 2.3.1.0 | OEOE_RS07670 | -
isopentadecanoyl-glycerol-3-phosphate O-acyltransferase | Glycerol-3-phosphate + fa3coa → CoA + 1-isopentadecanoyl-sn-glycerol 3-phosphate | cytosol | 2.3.1.15 | OEOE_RS02165 and OEOE_RS04925 | -
isopentadecanoyl-1-acylglycerol-3-phosphate O-acyltransferase | fa3coa + 1-isopentadecanoyl-sn-glycerol 3-phosphate → CoA + H+ + 1,2-diisopentadecanoyl-sn-glycerol 3-phosphate | cytosol | 2.3.1.51 | OEOE_RS04670 | -
isopentadecanoyl-Diacylglycerol kinase | ATP + 1,2-Diisopentadecanoyl-sn-glycerol ⇌ ADP + 1,2-diisopentadecanoyl-sn-glycerol 3-phosphate | cytosol | 2.7.1.107 | OEOE_RS04745 | -
isopentadecanoyl-phosphatidate cytidylyltransferase | CTP + 1,2-diisopentadecanoyl-sn-glycerol 3-phosphate ⇌ PPi + H+ + CDP-1,2-diisopentadecanoylglycerol | cytosol | 2.7.7.41 | OEOE_RS04705 | -
isopentadecanoyl-CDPdiacylglycerol:sn-glycerol-3-phosphate 3-phosphatidyltransferase | Glycerol-3-phosphate + CDP-1,2-diisopentadecanoylglycerol ⇌ CMP + Diisopentadecanoylphosphatidylglycerophosphate | cytosol | 2.7.8.5 | OEOE_RS06655 | -
2-methylbutanoyl-CoA:[acyl-carrier-protein] transferase | 2-Methylbutyryl-CoA + ACP ⇌ CoA + H+ + 2-methylbutyryl-ACP | cytosol | 2.3.1.0 | OEOE_RS07670 | -
4-methyl-3-oxo-hexanoyl-ACP:malonyl-[acyl-carrier-protein] C-acyltransferase (decarboxylating) | Malonyl-acyl-carrierprotein- + 2-methylbutyryl-ACP → CO2 + ACP + 4-methyl-3-oxo-hexanoyl-ACP | cytosol | 2.3.1.0 | OEOE_RS07685 and OEOE_RS07660 | -
2-methylpropionyl-CoA:[acyl-carrier-protein] transferase | Isobutyryl-CoA + ACP ⇌ CoA + H+ + isobutyryl-ACP | cytosol | 2.3.1.0 | OEOE_RS07670 | -
2-methylpropionyl-ACP:malonyl-[acyl-carrier-protein] C-acyltransferase (decarboxylating) | Malonyl-acyl-carrierprotein- + isobutyryl-ACP → CO2 + ACP + 4-methyl-3-oxo-pentanoyl-ACP | cytosol | 2.3.1.0 | OEOE_RS07685 and OEOE_RS07660 | -
14-methyl-hexa-decanoyl-ACP:[acyl-carrier-protein] transferase | CoA + 2 H+ + 14-methyl-hexa-decanoyl-ACP ⇌ fa12coa + ACP | cytosol | 2.3.1.0 | OEOE_RS07670 | -
anteisoheptadecanoyl-1-acylglycerol-3-phosphate O-acyltransferase | fa12coa + 1-anteisoheptadecanoyl-sn-glycerol 3-phosphate → CoA + H+ + 1,2-dianteisoheptadecanoyl-sn-glycerol 3-phosphate | cytosol | 2.3.1.51 | OEOE_RS04670 | -
anteisoheptadecanoyl-Diacylglycerol kinase | ATP + 1,2-Dianteisoheptadecanoyl-sn-glycerol ⇌ ADP + 1,2-dianteisoheptadecanoyl-sn-glycerol 3-phosphate | cytosol | 2.7.1.107 | OEOE_RS04745 | -
anteisoheptadecanoyl-phosphatidate cytidylyltransferase | CTP + 1,2-dianteisoheptadecanoyl-sn-glycerol 3-phosphate ⇌ PPi + H+ + CDP-1,2-dianteisoheptadecanoylglycerol | cytosol | 2.7.7.41 | OEOE_RS04705 | -
anteisoheptadecanoyl-CDPdiacylglycerol:sn-glycerol-3-phosphate 3-phosphatidyltransferase | Glycerol-3-phosphate + CDP-1,2-dianteisoheptadecanoylglycerol ⇌ CMP + Dianteisoheptadecanoylphosphatidylglycerophosphate | cytosol | 2.7.8.5 | OEOE_RS06655 | -
anteisoheptadecanoyl-Phosphatidylglycerophosphate phosphohydrolase | H2O + Dianteisoheptadecanoylphosphatidylglycerophosphate → Phosphate + H+ + Dianteisoheptadecanoylphosphatidylglycerol | cytosol | 3.1.3.27 | - | -
anteisoheptadecanoyl-cardiolipin synthase | 2 Dianteisoheptadecanoylphosphatidylglycerol ⇌ Glycerol + Anteisoheptadecanoylcardiolipin (B. subtilis) | cytosol | - | OEOE_RS06675 | -
stearoyl-cardiolipin synthase | 2 Phosphatidylglycerol dioctadecanoyl ⇌ Glycerol + Stearoylcardiolipin (B. subtilis) | cytosol | - | OEOE_RS06675 | -
isoheptadecanoyl-cardiolipin synthase | 2 Diisoheptadecanoylphosphatidylglycerol ⇌ Glycerol + Isoheptadecanoylcardiolipin (B. subtilis) | cytosol | - | OEOE_RS06675 | -
myristoyl-cardiolipin synthase | 2 Phosphatidylglycerol ditetradecanoyl ⇌ Glycerol + Myristoylcardiolipin (B. subtilis) | cytosol | - | OEOE_RS06675 | -
isohexadecanoyl-cardiolipin synthase | 2 Diisohexadecanoylphosphatidylglycerol ⇌ Glycerol + Isohexadecanoylcardiolipin (B. subtilis) | cytosol | - | OEOE_RS06675 | -
isopentadecanoyl-cardiolipin synthase | 2 Diisopentadecanoylphosphatidylglycerol ⇌ Glycerol + Isopentadecanoylcardiolipin (B. subtilis) | cytosol | - | OEOE_RS06675 | -
palmitoyl-cardiolipin synthase | 2 Phosphatidylglycerol dihexadecanoyl ⇌ Glycerol + Palmitoylcardiolipin (B. subtilis) | cytosol | - | OEOE_RS06675 | -
isotetradecanoyl-cardiolipin synthase | 2 Diisotetradecanoylphosphatidylglycerol ⇌ Glycerol + Isotetradecanoylcardiolipin (B. subtilis) | cytosol | - | OEOE_RS06675 | -
anteisopentadecanoyl-cardiolipin synthase | 2 Dianteisopentadecanoylphosphatidylglycerol ⇌ Glycerol + Anteisopentadecanoylcardiolipin (B. subtilis) | cytosol | - | OEOE_RS06675 | -
GramPositiveBiomass auto biomass | 41.2914 ATP + 0.00793966 NAD + 0.00793966 NADP + 0.00793966 CoA + 0.00793966 FAD + 0.00793966 Pyridoxal phosphate + 0.00793966 S-Adenosyl-L-methionine + 0.261005 L-Glutamate + 0.00793966 Heme + 0.00793966 Mn2+ + 0.409331 Glycine + 0.00793966 Zn2+ + 0.267561 L-Alanine + 0.0424026 GTP + 0.323695 L-Lysine + 0.148326 L-Aspartate + 0.00793966 GSH + 0.00793966 Sulfate + 0.193398 L-Arginine + 0.0261242 CTP + 0.261005 L-Glutamine + 0.216753 L-Serine + 0.00793966 TPP + 0.00793966 Cu2+ + 0.113498 L-Methionine + 0.0282247 UTP + 0.00793966 Ca2+ + 0.0544956 L-Tryptophan + 0.176189 L-Phenylalanine + 41.257 H+ + 0.11104 L-Tyrosine + 0.056954 L-Cysteine + 0.00793966 Tetrahydrofolate + 0.00793966 Cl- + 0.34746 L-Leucine + 0.0166905 dATP + 0.00793966 Putrescine + 0.0819482 L-Histidine + 0.161028 L-Proline + 0.148326 L-Asparagine + 0.00793966 Co2+ + 0.307716 L-Valine + 0.186842 L-Threonine + 0.00793966 Calomide + 0.00793966 10-Formyltetrahydrofolate + 0.00793966 K+ + 0.00793966 Riboflavin + 0.0101863 dGTP + 0.00793966 Mg + 0.00793966 Spermidine + 0.270429 L-Isoleucine + 0.00793966 5-Methyltetrahydrofolate + 0.0101863 dCTP + 0.0166905 TTP + 0.00793966 Siroheme + 0.00180606 Bactoprenyl diphosphate + 0.00793966 Fe2+ + 0.00793966 fe3 + 0.00180606 tcam + 0.00793966 ACP + 0.00793966 2-Demethylmenaquinone 8 + 0.00793966 Menaquinone 8 + 0.00858713 phosphatidylethanolamine dioctadecanoyl + 0.00858713 Phosphatidylglycerol dioctadecanoyl + 0.00793966 Ubiquinone-8 + 0.00180606 Peptidoglycan polymer (n subunits) + 0.00180606 glycerol teichoic acid (n=45), linked, unsubstituted + 0.00180606 glycerol teichoic acid (n=45), linked, D-ala substituted + 0.00180606 glycerol teichoic acid (n=45), linked, glucose substituted + 0.00858713 Diisoheptadecanoylphosphatidylethanolamine + 0.00858713 Dianteisoheptadecanoylphosphatidylethanolamine + 0.00858713 Diisoheptadecanoylphosphatidylglycerol + 0.00858713 Dianteisoheptadecanoylphosphatidylglycerol + 0.00180606 Stearoyllipoteichoic acid (n=24), linked, unsubstituted + 0.00180606 Isoheptadecanoyllipoteichoic acid (n=24), linked, unsubstituted + 0.00180606 Anteisoheptadecanoyllipoteichoic acid (n=24), linked, unsubstituted + 0.00180606 Stearoyllipoteichoic acid (n=24), linked, glucose substituted + 0.00180606 Isoheptadecanoyllipoteichoic acid (n=24), linked, glucose substituted + 0.00180606 Anteisoheptadecanoyllipoteichoic acid (n=24), linked, glucose substituted + 0.00180606 Stearoyllipoteichoic acid (n=24), linked, N-acetyl-D-glucosamine + 0.00180606 Isoheptadecanoyllipoteichoic acid (n=24), linked, N-acetyl-D-glucosamine + 0.00180606 Anteisoheptadecanoyllipoteichoic acid (n=24), linked, N-acetyl-D-glucosamine + 0.00180606 Stearoyllipoteichoic acid (n=24), linked, D-alanine substituted + 0.00180606 Isoheptadecanoyllipoteichoic acid (n=24), linked, D-alanine substituted + 0.00180606 Anteisoheptadecanoyllipoteichoic acid (n=24), linked, D-alanine substituted + 0.00858713 Stearoylcardiolipin (B. subtilis) + 0.00858713 Isoheptadecanoylcardiolipin (B. subtilis) + 0.00858713 Anteisoheptadecanoylcardiolipin (B. subtilis) + Protein biosynthesis + DNA replication + RNA transcription → 45.354 H2O + 41.257 ADP + 41.2491 Phosphate + 0.1849 PPi + 0.00793966 Dimethylbenzimidazole + 0.00793966 Cobinamide + Biomass + 0.00793966 apo-ACP + 0.00722423 Peptidoglycan polymer (n-1 subunits) | cytosol | - | - | -
Peptidoglycan subunit synthesis | Undecaprenyl-diphospho-N-acetylmuramoyl--N-acetylglucosamine-L-ala-D-glu-meso-2-6-diaminopimeloyl-D-ala-D-ala + Peptidoglycan polymer (n-1 subunits) ⇌ Bactoprenyl diphosphate + Peptidoglycan polymer (n subunits) | cytosol | - | OEOE_RS05260 and OEOE_RS04315 | -
Teichoic acid (glucose substituted) export | Prenol-45n teichoic acid-glucose substituted + Peptidoglycan polymer (n-1 subunits) → H+ + Undecaprenylphosphate + glycerol teichoic acid (n=45), linked, glucose substituted | cytosol | 3.6.3.40 | - | -
Teichoic acid (unsubstituted) export | Prenol-45n teichoic acid + Peptidoglycan polymer (n-1 subunits) → H+ + Undecaprenylphosphate + glycerol teichoic acid (n=45), linked, unsubstituted | cytosol | 3.6.3.40 | - | -
Teichoic acid (D-alanine substituted) export | Prenol-45n teichoic acid-alanine substituted + Peptidoglycan polymer (n-1 subunits) → H+ + Undecaprenylphosphate + glycerol teichoic acid (n=45), linked, D-ala substituted | cytosol | 3.6.3.40 | - | -
anteisoheptadecanoyl-CDPdiacylglycerol-serine O-phosphatidyltransferase | L-Serine + CDP-1,2-dianteisoheptadecanoylglycerol → CMP + 2 H+ + Dianteisoheptadecanoylphosphatidylserine | cytosol | 2.7.8.8 | - | -
anteisoheptadecanoyl-phosphatidylserine decarboxylase | 2 H+ + Dianteisoheptadecanoylphosphatidylserine → CO2 + Dianteisoheptadecanoylphosphatidylethanolamine | cytosol | 4.1.1.65 | - | -
anteisoheptadecanoyl-glycerol-3-phosphate O-acyltransferase | Glycerol-3-phosphate + fa12coa → CoA + 1-anteisoheptadecanoyl-sn-glycerol 3-phosphate | cytosol | 2.3.1.15 | OEOE_RS02165 and OEOE_RS04925 | -
12-methyl-tetra-decanoyl-ACP:[acyl-carrier-protein] transferase | CoA + 2 H+ + 12-methyl-tetra-decanoyl-ACP ⇌ fa4coa + ACP | cytosol | 2.3.1.0 | OEOE_RS07670 | -
anteisopentadecanoyl-glycerol-3-phosphate O-acyltransferase | Glycerol-3-phosphate + fa4coa → CoA + 1-anteisopentadecanoyl-sn-glycerol 3-phosphate | cytosol | 2.3.1.15 | OEOE_RS02165 and OEOE_RS04925 | -
anteisopentadecanoyl-1-acylglycerol-3-phosphate O-acyltransferase | fa4coa + 1-anteisopentadecanoyl-sn-glycerol 3-phosphate → CoA + H+ + 1,2-dianteisopentadecanoyl-sn-glycerol 3-phosphate | cytosol | 2.3.1.51 | OEOE_RS04670 | -
anteisopentadecanoyl-phosphatidate cytidylyltransferase | CTP + 1,2-dianteisopentadecanoyl-sn-glycerol 3-phosphate ⇌ PPi + H+ + CDP-1,2-dianteisopentadecanoylglycerol | cytosol | 2.7.7.41 | OEOE_RS04705 | -
anteisopentadecanoyl-CDPdiacylglycerol:sn-glycerol-3-phosphate 3-phosphatidyltransferase | Glycerol-3-phosphate + CDP-1,2-dianteisopentadecanoylglycerol ⇌ CMP + Dianteisopentadecanoylphosphatidylglycerophosphate | cytosol | 2.7.8.5 | OEOE_RS06655 | -
anteisopentadecanoyl-Diacylglycerol kinase | ATP + 1,2-Dianteisopentadecanoyl-sn-glycerol ⇌ ADP + 1,2-dianteisopentadecanoyl-sn-glycerol 3-phosphate | cytosol | 2.7.1.107 | OEOE_RS04745 | -
12-methyl-tridecanoyl-ACP:[acyl-carrier-protein] transferase | CoA + 2 H+ + 12-methyl-tridecanoyl-ACP ⇌ fa1coa + ACP | cytosol | 2.3.1.0 | OEOE_RS07670 | -
isotetradecanoyl-1-acylglycerol-3-phosphate O-acyltransferase | fa1coa + 1-isotetradecanoyl-sn-glycerol 3-phosphate → CoA + H+ + 1,2-diisotetradecanoyl-sn-glycerol 3-phosphate | cytosol | 2.3.1.51 | OEOE_RS04670 | -
isotetradecanoyl-phosphatidate cytidylyltransferase | CTP + 1,2-diisotetradecanoyl-sn-glycerol 3-phosphate ⇌ PPi + H+ + CDP-1,2-diisotetradecanoylglycerol | cytosol | 2.7.7.41 | OEOE_RS04705 | -
isotetradecanoyl-CDPdiacylglycerol:sn-glycerol-3-phosphate 3-phosphatidyltransferase | Glycerol-3-phosphate + CDP-1,2-diisotetradecanoylglycerol ⇌ CMP + Diisotetradecanoylphosphatidylglycerophosphate | cytosol | 2.7.8.5 | OEOE_RS06655 | -
isotetradecanoyl-Diacylglycerol kinase | ATP + 1,2-Diisotetradecanoyl-sn-glycerol ⇌ ADP + 1,2-diisotetradecanoyl-sn-glycerol 3-phosphate | cytosol | 2.7.1.107 | OEOE_RS04745 | -
isotetradecanoyl-glycerol-3-phosphate O-acyltransferase | Glycerol-3-phosphate + fa1coa → CoA + 1-isotetradecanoyl-sn-glycerol 3-phosphate | cytosol | 2.3.1.15 | OEOE_RS02165 and OEOE_RS04925 | -
15-methyl-hexa-decanoyl-ACP:[acyl-carrier-protein] transferase | CoA + 2 H+ + 15-methyl-hexa-decanoyl-ACP ⇌ fa11coa + ACP | cytosol | 2.3.1.0 | OEOE_RS07670 | -
isoheptadecanoyl-glycerol-3-phosphate O-acyltransferase | Glycerol-3-phosphate + fa11coa → CoA + 1-isoheptadecanoyl-sn-glycerol 3-phosphate | cytosol | 2.3.1.15 | OEOE_RS02165 and OEOE_RS04925 | -
isoheptadecanoyl-1-acylglycerol-3-phosphate O-acyltransferase | fa11coa + 1-isoheptadecanoyl-sn-glycerol 3-phosphate → CoA + H+ + 1,2-diisoheptadecanoyl-sn-glycerol 3-phosphate | cytosol | 2.3.1.51 | OEOE_RS04670 | -
isoheptadecanoyl-Diacylglycerol kinase | ATP + 1,2-Diisoheptadecanoyl-sn-glycerol ⇌ ADP + 1,2-diisoheptadecanoyl-sn-glycerol 3-phosphate | cytosol | 2.7.1.107 | OEOE_RS04745 | -
isoheptadecanoyl-phosphatidate cytidylyltransferase | CTP + 1,2-diisoheptadecanoyl-sn-glycerol 3-phosphate ⇌ PPi + H+ + CDP-1,2-diisoheptadecanoylglycerol | cytosol | 2.7.7.41 | OEOE_RS04705 | -
isoheptadecanoyl-CDPdiacylglycerol:sn-glycerol-3-phosphate 3-phosphatidyltransferase | Glycerol-3-phosphate + CDP-1,2-diisoheptadecanoylglycerol ⇌ CMP + Diisoheptadecanoylphosphatidylglycerophosphate | cytosol | 2.7.8.5 | OEOE_RS06655 | -
isoheptadecanoyl-Phosphatidylglycerophosphate phosphohydrolase | H2O + Diisoheptadecanoylphosphatidylglycerophosphate → Phosphate + H+ + Diisoheptadecanoylphosphatidylglycerol | cytosol | 3.1.3.27 | - | -
isoheptadecanoyl-CDPdiacylglycerol-serine O-phosphatidyltransferase | L-Serine + CDP-1,2-diisoheptadecanoylglycerol → CMP + 2 H+ + Diisoheptadecanoylphosphatidylserine | cytosol | 2.7.8.8 | - | -
isoheptadecanoyl-phosphatidylserine decarboxylase | 2 H+ + Diisoheptadecanoylphosphatidylserine → CO2 + Diisoheptadecanoylphosphatidylethanolamine | cytosol | 4.1.1.65 | - | -
3-methylbutanoyl-CoA:[acyl-carrier-protein] transferase | Isovaleryl-CoA + ACP ⇌ CoA + H+ + isovaleryl-ACP | cytosol | 2.3.1.0 | OEOE_RS07670 | -
3-methylbutanoyl-ACP:malonyl-[acyl-carrier-protein] C-acyltransferase (decarboxylating) | Malonyl-acyl-carrierprotein- + isovaleryl-ACP → CO2 + ACP + 5-methyl-3-oxo-hexanoyl-ACP | cytosol | 2.3.1.0 | OEOE_RS07685 and OEOE_RS07660 | -
5-methyl-3-oxo-hexanoyl-ACP:NADP+ oxidoreductase | NADPH + H+ + 5-methyl-3-oxo-hexanoyl-ACP ⇌ NADP + 5-methyl-3-hydroxy-hexanoyl-ACP | cytosol | 1.1.1.0 | OEOE_RS07665 | -
5-methyl-3-hydroxy-hexanoyl-ACP hydro-lyase | 5-methyl-3-hydroxy-hexanoyl-ACP → H2O + 5-methyl-trans-hex-2-enoyl-ACP | cytosol | 4.2.1.0 | - | -
5-methyl-trans-hex-2-enoyl-ACP:NADP+ oxidoreductase (A-specific) | NADPH + H+ + 5-methyl-trans-hex-2-enoyl-ACP → NADP + 5-methyl-hexanoyl-ACP | cytosol | 1.3.1.0 | - | -
5-methyl-hexanoyl-ACP:malonyl-[acyl-carrier-protein] C-acyltransferase (decarboxylating) | Malonyl-acyl-carrierprotein- + 5-methyl-hexanoyl-ACP → CO2 + ACP + 7-methyl-3-oxo-octanoyl-ACP | cytosol | 2.3.1.0 | OEOE_RS07685 and OEOE_RS07660 | -
7-methyl-3-oxo-octanoyl-ACP:NADP+ oxidoreductase | NADPH + H+ + 7-methyl-3-oxo-octanoyl-ACP ⇌ NADP + 7-methyl-3-hydroxy-octanoyl-ACP | cytosol | 1.1.1.0 | OEOE_RS07665 | -
7-methyl-3-hydroxy-octanoyl-ACP hydro-lyase | 7-methyl-3-hydroxy-octanoyl-ACP → H2O + 7-methyl-trans-oct-2-enoyl-ACP | cytosol | 4.2.1.0 | - | -
7-methyl-trans-oct-2-enoyl-ACP:NADP+ oxidoreductase (A-specific) | NADPH + H+ + 7-methyl-trans-oct-2-enoyl-ACP → NADP + 7-methyl-octanoyl-ACP | cytosol | 1.3.1.0 | - | -
7-methyl-octanoyl-ACP:malonyl-[acyl-carrier-protein] C-acyltransferase (decarboxylating) | Malonyl-acyl-carrierprotein- + 7-methyl-octanoyl-ACP → CO2 + ACP + 9-methyl-3-oxo-decanoyl-ACP | cytosol | 2.3.1.0 | OEOE_RS07685 and OEOE_RS07660 | -
9-methyl-3-oxo-decanoyl-ACP:NADP+ oxidoreductase | NADPH + H+ + 9-methyl-3-oxo-decanoyl-ACP ⇌ NADP + 9-methyl-3-hydroxy-decanoyl-ACP | cytosol | 1.1.1.0 | OEOE_RS07665 | -
9-methyl-3-hydroxy-decanoyl-ACP hydro-lyase | 9-methyl-3-hydroxy-decanoyl-ACP → H2O + 9-methyl-trans-dec-2-enoyl-ACP | cytosol | 4.2.1.0 | - | -
9-methyl-trans-dec-2-enoyl-ACP:NAD+ oxidoreductase (A-specific) | NADH + H+ + 9-methyl-trans-dec-2-enoyl-ACP → NAD + 9-methyl-decanoyl-ACP | cytosol | 1.3.1.0 | - | -
9-methyl-decanoyl-ACP:malonyl-[acyl-carrier-protein] C-acyltransferase (decarboxylating) | Malonyl-acyl-carrierprotein- + 9-methyl-decanoyl-ACP → CO2 + ACP + 11-methyl-3-oxo-dodecanoyl-ACP | cytosol | 2.3.1.0 | OEOE_RS07685 and OEOE_RS07660 | -
11-methyl-3-oxo-dodecanoyl-ACP:NADP+ oxidoreductase | NADPH + H+ + 11-methyl-3-oxo-dodecanoyl-ACP ⇌ NADP + 11-methyl-3-hydroxy-dodecanoyl-ACP | cytosol | 1.1.1.0 | OEOE_RS07665 | -
11-methyl-3-hydroxy-dodecanoyl-ACP hydro-lyase | 11-methyl-3-hydroxy-dodecanoyl-ACP → H2O + 11-methyl-trans-dodec-2-enoyl-ACP | cytosol | 4.2.1.0 | - | -
11-methyl-trans-dodec-2-enoyl-ACP:NAD+ oxidoreductase (A-specific) | NADH + H+ + 11-methyl-trans-dodec-2-enoyl-ACP → NAD + 11-methyl-dodecanoyl-ACP | cytosol | 1.3.1.0 | - | -
11-methyl-dodecanoyl-ACP:malonyl-[acyl-carrier-protein] C-acyltransferase (decarboxylating) | Malonyl-acyl-carrierprotein- + 11-methyl-dodecanoyl-ACP → CO2 + ACP + 13-methyl-3-oxo-tetra-decanoyl-ACP | cytosol | 2.3.1.0 | OEOE_RS07685 and OEOE_RS07660 | -
13-methyl-3-oxo-tetra-decanoyl-ACP:NADP+ oxidoreductase | NADPH + H+ + 13-methyl-3-oxo-tetra-decanoyl-ACP ⇌ NADP + 13-methyl-3-hydroxy-tetra-decanoyl-ACP | cytosol | 1.1.1.0 | OEOE_RS07665 | -
13-methyl-3-hydroxy-tetra-decanoyl-ACP hydro-lyase | 13-methyl-3-hydroxy-tetra-decanoyl-ACP → H2O + 13-methyl-trans-tetra-dec-2-enoyl-ACP | cytosol | 4.2.1.0 | - | -
13-methyl-trans-tetra-dec-2-enoyl-ACP:NAD+ oxidoreductase (A-specific) | NADH + H+ + 13-methyl-trans-tetra-dec-2-enoyl-ACP → NAD + 13-methyl-tetra-decanoyl-ACP | cytosol | 1.3.1.0 | - | -
13-methyl-tetra-decanoyl-ACP:malonyl-[acyl-carrier-protein] C-acyltransferase (decarboxylating) | Malonyl-acyl-carrierprotein- + 13-methyl-tetra-decanoyl-ACP → CO2 + ACP + 15-methyl-3-oxo-hexa-decanoyl-ACP | cytosol | 2.3.1.0 | OEOE_RS07685 and OEOE_RS07660 | -
15-methyl-3-oxo-hexa-decanoyl-ACP:NADP+ oxidoreductase | NADPH + H+ + 15-methyl-3-oxo-hexa-decanoyl-ACP ⇌ NADP + 15-methyl-3-hydroxy-hexa-decanoyl-ACP | cytosol | 1.1.1.0 | OEOE_RS07665 | -
15-methyl-3-hydroxy-hexa-decanoyl-ACP hydro-lyase | 15-methyl-3-hydroxy-hexa-decanoyl-ACP → H2O + 15-methyl-trans-hexa-dec-2-enoyl-ACP | cytosol | 4.2.1.0 | - | -
15-methyl-trans-hexa-dec-2-enoyl-ACP:NADP+ oxidoreductase (A-specific) | NADPH + H+ + 15-methyl-trans-hexa-dec-2-enoyl-ACP → NADP + 15-methyl-hexa-decanoyl-ACP | cytosol | 1.3.1.0 | - | -
4-methyl-3-oxo-pentanoyl-ACP:NADP+ oxidoreductase | NADPH + H+ + 4-methyl-3-oxo-pentanoyl-ACP ⇌ NADP + 4-methyl-3-hydroxy-pentanoyl-ACP | cytosol | 1.1.1.0 | OEOE_RS07665 | -
4-methyl-3-oxo-hexanoyl-ACP:NADP+ oxidoreductase | NADPH + H+ + 4-methyl-3-oxo-hexanoyl-ACP ⇌ NADP + 4-methyl-3-hydroxy-hexanoyl-ACP | cytosol | 1.1.1.0 | OEOE_RS07665 | -
4-methyl-3-hydroxy-hexanoyl-ACP hydro-lyase | 4-methyl-3-hydroxy-hexanoyl-ACP → H2O + 4-methyl-trans-hex-2-enoyl-ACP | cytosol | 4.2.1.0 | - | -
4-methyl-trans-hex-2-enoyl-ACP:NADP+ oxidoreductase (A-specific) | NADPH + H+ + 4-methyl-trans-hex-2-enoyl-ACP → NADP + 4-methyl-hexanoyl-ACP | cytosol | 1.3.1.0 | - | -
4-methyl-hexanoyl-ACP:malonyl-[acyl-carrier-protein] C-acyltransferase (decarboxylating) | Malonyl-acyl-carrierprotein- + 4-methyl-hexanoyl-ACP → CO2 + ACP + 6-methyl-3-oxo-octanoyl-ACP | cytosol | 2.3.1.0 | OEOE_RS07685 and OEOE_RS07660 | -
6-methyl-3-oxo-octanoyl-ACP:NADP+ oxidoreductase | NADPH + H+ + 6-methyl-3-oxo-octanoyl-ACP ⇌ NADP + 6-methyl-3-hydroxy-octanoyl-ACP | cytosol | 1.1.1.0 | OEOE_RS07665 | -
6-methyl-3-hydroxy-octanoyl-ACP hydro-lyase | 6-methyl-3-hydroxy-octanoyl-ACP → H2O + 6-methyl-trans-oct-2-enoyl-ACP | cytosol | 4.2.1.0 | - | -
6-methyl-trans-oct-2-enoyl-ACP:NAD+ oxidoreductase (A-specific) | NADH + H+ + 6-methyl-trans-oct-2-enoyl-ACP → NAD + 6-methyl-octanoyl-ACP | cytosol | 1.3.1.0 | - | -
6-methyl-octanoyl-ACP:malonyl-[acyl-carrier-protein] C-acyltransferase (decarboxylating) | Malonyl-acyl-carrierprotein- + 6-methyl-octanoyl-ACP → CO2 + ACP + 8-methyl-3-oxo-decanoyl-ACP | cytosol | 2.3.1.0 | OEOE_RS07685 and OEOE_RS07660 | -
8-methyl-3-oxo-decanoyl-ACP:NADP+ oxidoreductase | NADPH + H+ + 8-methyl-3-oxo-decanoyl-ACP ⇌ NADP + 8-methyl-3-hydroxy-decanoyl-ACP | cytosol | 1.1.1.0 | OEOE_RS07665 | -
8-methyl-3-hydroxy-decanoyl-ACP hydro-lyase | 8-methyl-3-hydroxy-decanoyl-ACP → H2O + 8-methyl-trans-dec-2-enoyl-ACP | cytosol | 4.2.1.0 | - | -
8-methyl-trans-dec-2-enoyl-ACP:NAD+ oxidoreductase (A-specific) | NADH + H+ + 8-methyl-trans-dec-2-enoyl-ACP → NAD + 8-methyl-decanoyl-ACP | cytosol | 1.3.1.0 | - | -
8-methyl-decanoyl-ACP:malonyl-[acyl-carrier-protein] C-acyltransferase (decarboxylating) | Malonyl-acyl-carrierprotein- + 8-methyl-decanoyl-ACP → CO2 + ACP + 10-methyl-3-oxo-dodecanoyl-ACP | cytosol | 2.3.1.0 | OEOE_RS07685 and OEOE_RS07660 | -
10-methyl-3-oxo-dodecanoyl-ACP:NADP+ oxidoreductase | NADPH + H+ + 10-methyl-3-oxo-dodecanoyl-ACP ⇌ NADP + 10-methyl-3-hydroxy-dodecanoyl-ACP | cytosol | 1.1.1.0 | OEOE_RS07665 | -